One subsystem of AGORA2 Staphylococcus aureus subsp aureus str Newman, a genome-scale metabolic model of Staphylococcus aureus subsp aureus str Newman, version 2.01: 191 reactions and 149 genes (part 2 of 2).

reaction | equation | compartment | EC | gene rule | PMID
Glycyl-L-proline transport via ABC system | ATP [cytosol] + Glycylproline [extracellular space] + Water [cytosol] -> ADP [cytosol] + Glycylproline [cytosol] + proton [cytosol] + hydrogenphosphate [cytosol] | several | - | (CNH35_RS04985 or CNH35_RS04965) or (CNH35_RS04955 or CNH35_RS04995) or (CNH35_RS04980 or CNH35_RS04960) or CNH35_RS13915 or (CNH35_RS04975 or CNH35_RS04970 or CNH35_RS00970) | -
Glycyl-L-tyrosine transport via ABC system | ATP [cytosol] + Glycyl-L-tyrosine [extracellular space] + Water [cytosol] -> ADP [cytosol] + Glycyl-L-tyrosine [cytosol] + proton [cytosol] + hydrogenphosphate [cytosol] | several | - | (CNH35_RS04985 or CNH35_RS04965) or (CNH35_RS04955 or CNH35_RS04995) or (CNH35_RS04960 or CNH35_RS04980) or CNH35_RS13915 or (CNH35_RS00970 or CNH35_RS04975 or CNH35_RS04970) | -
Glycine Reversible Transport via Proton Symport | Glycine [extracellular space] + proton [extracellular space] <-> Glycine [cytosol] + proton [cytosol] | several | - | 426430.8.1721_7.peg or 426430.8.2542_7.peg | -
H2O Transport via Diffusion | Water [extracellular space] <-> Water [cytosol] | several | - | - | -
h2s transport (diffusion) | Hydrogen sulfide [extracellular space] <-> Hydrogen sulfide [cytosol] | several | - | - | -
Heme transport via ABC system | ATP [cytosol] + Water [cytosol] + Protoheme [extracellular space] -> ADP [cytosol] + proton [cytosol] + Protoheme [cytosol] + hydrogenphosphate [cytosol] | several | 3.6.3.41 | CNH35_RS12305 and CNH35_RS12310 and (CNH35_RS12315 or CNH35_RS00355 or CNH35_RS05225) | -
Mercury (Hg+2) ABC transporter | ATP [cytosol] + Water [cytosol] + Hg2+ [cytosol] -> ADP [cytosol] + proton [cytosol] + Hg2+ [extracellular space] + hydrogenphosphate [cytosol] | several | - | CNH35_RS14430 | -
Transport of L-Histidine by Y+ Transporter | L-histidine [cytosol] <-> L-histidine [extracellular space] | several | - | 426430.8.2411_16.peg | -
Hydroxymethylpyrimidine transport via ABC | 4-Amino-5-hydroxymethyl-2-methylpyrimidine [extracellular space] + ATP [cytosol] + Water [cytosol] -> 4-Amino-5-hydroxymethyl-2-methylpyrimidine [cytosol] + ADP [cytosol] + proton [cytosol] + hydrogenphosphate [cytosol] | several | - | 426430.8.1019_29.peg | -
L-isoleucine reversible transport via proton symport | proton [extracellular space] + L-isoleucine [extracellular space] <-> proton [cytosol] + L-isoleucine [cytosol] | several | - | CNH35_RS01400 or CNH35_RS07585 or CNH35_RS00735 | -
Transport of L-Isoleucine  via Sodium Symport | L-isoleucine [extracellular space] + Sodium [extracellular space] -> L-isoleucine [cytosol] + Sodium [cytosol] | several | - | 426430.8.140_27.peg or 426430.8.266_27.peg | -
Inosine Transport in via Proton Symport, Reversible | proton [extracellular space] + Inosine [extracellular space] <-> proton [cytosol] + Inosine [cytosol] | several | - | CNH35_RS02905 | -
Lactose transport via PEP:Pyr PTS | Lactose [extracellular space] + Phosphoenolpyruvate [cytosol] -> Lactose 6-phosphate [cytosol] + Pyruvate [cytosol] | several | 2.8.3.1 | CNH35_RS12390 or CNH35_RS12395 or CNH35_RS12390 | -
L-leucine reversible transport via proton symport | proton [extracellular space] + L-leucine [extracellular space] <-> proton [cytosol] + L-leucine [cytosol] | several | - | CNH35_RS00735 or CNH35_RS01400 or CNH35_RS07585 | -
Transport of L-Leucine via Sodium Symport | L-leucine [extracellular space] + Sodium [extracellular space] -> L-leucine [cytosol] + Sodium [cytosol] | several | - | 426430.8.140_27.peg or 426430.8.266_27.peg | -
L-lysine transport out via proton antiport (cytoplasm to extracellular) | proton [extracellular space] + L-lysine [cytosol] -> proton [cytosol] + L-lysine [extracellular space] | several | - | CNH35_RS04480 | -
L-Lactate Reversible Transport via Proton Symport | proton [extracellular space] + L-lactate [extracellular space] <-> proton [cytosol] + L-lactate [cytosol] | several | - | CNH35_RS00325 or CNH35_RS13325 | -
na1[c]/malate symporter | L-malate [extracellular space] + Sodium [extracellular space] <-> L-malate [cytosol] + Sodium [cytosol] | several | - | CNH35_RS15180 | -
L-malate reversible transport via proton symport | proton [extracellular space] + L-malate [extracellular space] <-> proton [cytosol] + L-malate [cytosol] | several | - | CNH35_RS15180 | -
maltohexaose transport via ABC system | ATP [cytosol] + Water [cytosol] + Maltohexaose [extracellular space] -> ADP [cytosol] + proton [cytosol] + Maltohexaose [cytosol] + hydrogenphosphate [cytosol] | several | - | CNH35_RS00855 or CNH35_RS00860 or CNH35_RS00845 or CNH35_RS00850 | -
Maltotriose transport via ABC system | ATP [cytosol] + Water [cytosol] + maltotriose [extracellular space] -> ADP [cytosol] + proton [cytosol] + maltotriose [cytosol] + hydrogenphosphate [cytosol] | several | 3.6.3 | CNH35_RS00845 and CNH35_RS00850 and CNH35_RS00855 and CNH35_RS00860 | -
maltose transport via ABC system | ATP [cytosol] + Water [cytosol] + Maltose [extracellular space] -> ADP [cytosol] + proton [cytosol] + Maltose [cytosol] + hydrogenphosphate [cytosol] | several | 3.6.3.19 | CNH35_RS00845 or CNH35_RS00845 or (CNH35_RS00850 and CNH35_RS00855 and CNH35_RS00860) | -
maltose transport via PEP:Pyr PTS | Maltose [extracellular space] + Phosphoenolpyruvate [cytosol] -> Maltose 6-phosphate [cytosol] + Pyruvate [cytosol] | several | - | unknown gene and CNH35_RS01010 and CNH35_RS05475 and CNH35_RS01010 | -
Mannose-6-phosphate transport via phosphate antiport | D-Mannose 6-phosphate [extracellular space] + 2 hydrogenphosphate [cytosol] -> D-Mannose 6-phosphate [cytosol] + 2 hydrogenphosphate [extracellular space] | several | - | CNH35_RS00885 | -
mannose transport via ABC transporter | ATP [cytosol] + Water [cytosol] + D-Mannose [extracellular space] -> ADP [cytosol] + proton [cytosol] + D-Mannose [cytosol] + hydrogenphosphate [cytosol] | several | - | - | -
D-mannose transport via PEP:Pyr PTS | D-Mannose [extracellular space] + Phosphoenolpyruvate [cytosol] -> D-Mannose 6-phosphate [cytosol] + Pyruvate [cytosol] | several | - | CNH35_RS14910 and CNH35_RS14910 and CNH35_RS14910 and unknown gene and CNH35_RS05475 | -
L-methionyl-L-alanine transport via ABC system | ATP [cytosol] + Water [cytosol] + L-methionyl-L-alanine [extracellular space] -> ADP [cytosol] + proton [cytosol] + L-methionyl-L-alanine [cytosol] + hydrogenphosphate [cytosol] | several | - | (CNH35_RS04985 or CNH35_RS04965) or (CNH35_RS04955 or CNH35_RS04995) or (CNH35_RS04960 or CNH35_RS04980) or CNH35_RS13915 or (CNH35_RS00970 or CNH35_RS04970 or CNH35_RS04975) | -
D-methionine transport via ABC system | ATP [cytosol] + Water [cytosol] + D-Methionine [extracellular space] -> ADP [cytosol] + proton [cytosol] + D-Methionine [cytosol] + hydrogenphosphate [cytosol] | several | - | unknown gene and (CNH35_RS04550 or CNH35_RS02495) and (CNH35_RS02500 or CNH35_RS04555) | -
L-methionine S-oxide transport via ABC system | ATP [cytosol] + Water [cytosol] + L-Methionine Sulfoxide [extracellular space] -> ADP [cytosol] + proton [cytosol] + L-Methionine Sulfoxide [cytosol] + hydrogenphosphate [cytosol] | several | - | (CNH35_RS04550 or CNH35_RS02495) and unknown gene and (CNH35_RS02500 or CNH35_RS04555) | -
L-methionine R-oxide transport via ABC system | ATP [cytosol] + Water [cytosol] + L-methionine-R-sulfoxide [extracellular space] -> ADP [cytosol] + proton [cytosol] + L-methionine-R-sulfoxide [cytosol] + hydrogenphosphate [cytosol] | several | - | unknown gene and (CNH35_RS02495 or CNH35_RS04550) and (CNH35_RS02500 or CNH35_RS04555) | -
L-methionine transport via ABC system | ATP [cytosol] + Water [cytosol] + L-methionine [extracellular space] -> ADP [cytosol] + proton [cytosol] + L-methionine [cytosol] + hydrogenphosphate [cytosol] | several | - | 426430.8.2796_28.peg or 426430.8.2797_27.peg or 426430.8.2798_26.peg or 426430.8.469_23.peg or 426430.8.471_25.peg or 426430.8.848_23.peg or 426430.8.850_25.peg or 426430.8.976_23.peg | -
L-methionine reversible transport via proton symport | proton [extracellular space] + L-methionine [extracellular space] <-> proton [cytosol] + L-methionine [cytosol] | several | - | 426430.8.2421.peg | -
Menaquinone Secretion/ Uptake (Menaquinone 8) | Menaquinone 8 [cytosol] <-> Menaquinone 8 [extracellular space] | several | - | - | -
mannitol transport via PEP:Pyr PTS | D-Mannitol [extracellular space] + Phosphoenolpyruvate [cytosol] -> D-Mannitol 1-phosphate [cytosol] + Pyruvate [cytosol] | several | - | CNH35_RS12160 and CNH35_RS12150 and unknown gene and CNH35_RS12150 and CNH35_RS05475 | -
manganese transport via ABC system | ATP [cytosol] + Water [cytosol] + Mn2+ [extracellular space] -> ADP [cytosol] + proton [cytosol] + Mn2+ [cytosol] + hydrogenphosphate [cytosol] | several | 3.6.3.35 | CNH35_RS03550 and CNH35_RS03560 and unknown gene and CNH35_RS03555 | -
manganese transport in via proton symport | proton [extracellular space] + Mn2+ [extracellular space] -> proton [cytosol] + Mn2+ [cytosol] | several | - | CNH35_RS05585 | -
Menaquinone 7 secretion | Menaquinone 7 [cytosol] -> Menaquinone 7 [extracellular space] | several | - | - | -
Nicotinic acid transport by proton symport reversible | proton [cytosol] + Nicotinate [cytosol] <-> proton [extracellular space] + Nicotinate [extracellular space] | several | - | - | -
sodium transport out via proton antiport | proton [extracellular space] + Sodium [cytosol] -> proton [cytosol] + Sodium [extracellular space] | several | - | (CNH35_RS13745 or CNH35_RS03545 or CNH35_RS05065) or ((CNH35_RS05065 or CNH35_RS13745 or CNH35_RS03545) and CNH35_RS12965) | -
Nicotinamide transport by proton symport reversible | proton [cytosol] + Nicotinamide [cytosol] <-> proton [extracellular space] + Nicotinamide [extracellular space] | several | - | - | -
Transport of Ammonium ion | Ammonium [extracellular space] <-> Ammonium [cytosol] | several | 3.2.1.18 | - | -
nickel transport via ABC system | ATP [cytosol] + Water [cytosol] + nickel [extracellular space] -> ADP [cytosol] + proton [cytosol] + nickel [cytosol] + hydrogenphosphate [cytosol] | several | 3.6.3.24 | CNH35_RS15195 | -
nitrate transport in via proton symport | proton [extracellular space] + Nitrate [extracellular space] -> proton [cytosol] + Nitrate [cytosol] | several | - | CNH35_RS13435 | -
nitrate transport in via nitrite antiport | Nitrite [cytosol] + Nitrate [extracellular space] -> Nitrite [extracellular space] + Nitrate [cytosol] | several | - | 426430.8.2487_9.peg | -
O2 transport in via diffusion | O2 [extracellular space] -> O2 [cytosol] | several | - | - | -
Lead (Pb+2) ABC transporter | ATP [cytosol] + Water [cytosol] + Lead [cytosol] -> ADP [cytosol] + proton [cytosol] + Lead [extracellular space] + hydrogenphosphate [cytosol] | several | - | CNH35_RS14430 | -
pimelate transport via diffusion, reversible | Pimelate [extracellular space] <-> Pimelate [cytosol] | several | - | - | -
phosphate transport via ABC system | ATP [cytosol] + Water [cytosol] + hydrogenphosphate [extracellular space] -> ADP [cytosol] + proton [cytosol] + 2 hydrogenphosphate [cytosol] | several | 3.6.3.27 | CNH35_RS07480 and CNH35_RS07470 and CNH35_RS07475 and CNH35_RS07485 | -
PIt6b irreversible | proton [extracellular space] + hydrogenphosphate [extracellular space] -> proton [cytosol] + hydrogenphosphate [cytosol] | several | - | CNH35_RS03720 | -
PIt7ir | 3 Sodium [extracellular space] + hydrogenphosphate [extracellular space] -> 3 Sodium [cytosol] + hydrogenphosphate [cytosol] | several | - | CNH35_RS00300 | -
Pantothenate sodium symporter | Sodium [extracellular space] + (R)-Pantothenate [extracellular space] -> Sodium [cytosol] + (R)-Pantothenate [cytosol] | several | - | 426430.8.2002_1.peg | -
Diphosphate export via proton symport | proton [cytosol] + Diphosphate [cytosol] -> proton [extracellular space] + Diphosphate [extracellular space] | several | - | CNH35_RS03720 | -
Transport of Proline via Pat4 | L-proline [extracellular space] <-> L-proline [cytosol] | several | - | CNH35_RS03190 | -
L proline transport in via proton symport | proton [extracellular space] + L-proline [extracellular space] -> proton [cytosol] + L-proline [cytosol] | several | - | CNH35_RS03190 | -
Na+/Proline-L Symporter | Sodium [extracellular space] + L-proline [extracellular space] -> Sodium [cytosol] + L-proline [cytosol] | several | - | CNH35_RS10815 | -
Putrescine-ABC transport | ATP [cytosol] + Water [cytosol] + Putrescine [extracellular space] -> ADP [cytosol] + proton [cytosol] + hydrogenphosphate [cytosol] + Putrescine [cytosol] | several | 3.6.3.31 | CNH35_RS05565 and unknown genes and CNH35_RS05555 and CNH35_RS05570 and unknown gene and CNH35_RS05560 | -
riboflavin transport in via proton symport reversible | proton [extracellular space] + Riboflavin [extracellular space] <-> proton [cytosol] + Riboflavin [cytosol] | several | - | CNH35_RS08005 | -
salicin transport via PEP:Pyr PTS | Phosphoenolpyruvate [cytosol] + Salicin [extracellular space] -> Pyruvate [cytosol] + Salicin 6-phosphate [cytosol] | several | - | unknown gene and CNH35_RS05475 and unknown genes | -
D sorbitol transport via PEPPyr PTS | Phosphoenolpyruvate [cytosol] + D-glucitol [extracellular space] -> Pyruvate [cytosol] + D-Sorbitol 6-phosphate [cytosol] | several | - | unknown genes and CNH35_RS05475 | -
L-serine reversible transport via proton symport | proton [extracellular space] + L-serine [extracellular space] <-> proton [cytosol] + L-serine [cytosol] | several | - | CNH35_RS09065 or CNH35_RS13740 | -
Siroheme transport via ABC system | ATP [cytosol] + Water [cytosol] + Siroheme [extracellular space] -> ADP [cytosol] + proton [cytosol] + hydrogenphosphate [cytosol] + Siroheme [cytosol] | several | - | - | -
sulfate transport in via proton symport | proton [extracellular space] + sulfate [extracellular space] <-> proton [cytosol] + sulfate [cytosol] | several | - | - | -
spermidine transport via ABC system | ATP [cytosol] + Water [cytosol] + Spermidine [extracellular space] -> ADP [cytosol] + proton [cytosol] + hydrogenphosphate [cytosol] + Spermidine [cytosol] | several | 3.6.3.31 | unknown genes and CNH35_RS05565 and CNH35_RS05555 and CNH35_RS05560 and unknown gene and CNH35_RS05570 | -
succinate transport via proton symport | proton [extracellular space] + Succinate [extracellular space] <-> proton [cytosol] + Succinate [cytosol] | several | - | - | -
sucrose transport via PEP:Pyr PTS | Phosphoenolpyruvate [cytosol] + Sucrose [extracellular space] -> Pyruvate [cytosol] + Sucrose 6-phosphate [cytosol] | several | 2.7.1.69 | CNH35_RS13390 and unknown gene and CNH35_RS05475 and CNH35_RS13390 | -
Thymidine Transport in via Proton Symport Reversible | proton [extracellular space] + Thymidine [extracellular space] <-> proton [cytosol] + Thymidine [cytosol] | several | - | CNH35_RS02905 | -
Thymidine Transport in via Sodium Symport | Sodium [extracellular space] + Thymidine [extracellular space] -> Sodium [cytosol] + Thymidine [cytosol] | several | - | CNH35_RS01450 | -
thiamine transport via ABC system | ATP [cytosol] + Water [cytosol] + Thiamin [extracellular space] -> ADP [cytosol] + proton [cytosol] + hydrogenphosphate [cytosol] + Thiamin [cytosol] | several | - | - | -
Thiamine Transprot (Passive - Red Blood Cell) | Thiamin [extracellular space] <-> Thiamin [cytosol] | several | - | - | -
Trimethylamine N-oxide transport via proton symport, reversible | proton [extracellular space] + Trimethylamine N-oxide [extracellular space] <-> proton [cytosol] + Trimethylamine N-oxide [cytosol] | several | - | - | -
Trimethylamine transport via proton symport, reversible | proton [extracellular space] + trimethylamine [extracellular space] <-> proton [cytosol] + trimethylamine [cytosol] | several | - | - | -
trehalose transport via PEP:Pyr PTS | Phosphoenolpyruvate [cytosol] + Trehalose [extracellular space] -> Pyruvate [cytosol] + alpha,alpha-Trehalose 6-phosphate [cytosol] | several | 2.7.1.69 | unknown gene and CNH35_RS05475 and CNH35_RS02555 and CNH35_RS02555 | -
uracil transport in via proton symport | proton [extracellular space] + uracil [extracellular space] -> proton [cytosol] + uracil [cytosol] | several | - | CNH35_RS06420 | -
Urea Transport via Facilitate Diffusion | Urea [extracellular space] <-> Urea [cytosol] | several | - | CNH35_RS12890 | -
Uridine Transport in via Proton Symport Reversible | proton [extracellular space] + Uridine [extracellular space] <-> proton [cytosol] + Uridine [cytosol] | several | - | CNH35_RS02905 | -
Uridine Transport in via Sodium Symport | Sodium [extracellular space] + Uridine [extracellular space] -> Sodium [cytosol] + Uridine [cytosol] | several | - | CNH35_RS01450 | -
L-valine reversible transport via proton symport | proton [extracellular space] + L-valine [extracellular space] <-> proton [cytosol] + L-valine [cytosol] | several | - | CNH35_RS00735 or CNH35_RS01400 or CNH35_RS07585 | -
L-Valine Transport in via Sodium Symport | Sodium [extracellular space] + L-valine [extracellular space] -> Sodium [cytosol] + L-valine [cytosol] | several | - | 426430.8.140_27.peg or 426430.8.266_27.peg | -
xanthine transport in via proton symport | proton [extracellular space] + Xanthine [extracellular space] -> proton [cytosol] + Xanthine [cytosol] | several | - | 426430.8.416.peg | -
zinc transport via ABC system | ATP [cytosol] + Water [cytosol] + Zinc [extracellular space] -> ADP [cytosol] + proton [cytosol] + hydrogenphosphate [cytosol] + Zinc [cytosol] | several | 3.6.3.5 | CNH35_RS08375 and unknown gene and CNH35_RS08370 | -
Major Facilitator (Mfs) Tcdb:2.A.18.6.3 | L-glutamate [extracellular space] + Sodium [extracellular space] -> L-glutamate [cytosol] + Sodium [cytosol] | several | - | CNH35_RS13205 | -
Free Diffusion | formaldehyde [extracellular space] <-> formaldehyde [cytosol] | several | - | - | -
Major Facilitator(MFS) TCDB:2.A.1.14.6 | Chloride [extracellular space] <-> Chloride [cytosol] | several | - | - | -
7-Aminoclonazepam transport, reversible, hypothetical reaction | 7-Aminoclonazepam [extracellular space] <-> 7-Aminoclonazepam [cytosol] | several | - | - | -
7-Amino Nitrozepam transport, reversible, hypothetical reaction | 7-Amino Nitrozepam [extracellular space] <-> 7-Amino Nitrozepam [cytosol] | several | - | - | -
Chloramphenicol transport, reversible, hypothetical reaction | Chloramphenicol [extracellular space] <-> Chloramphenicol [cytosol] | several | - | - | -
Clonazepam transport, reversible, hypothetical reaction | Clonazepam [extracellular space] <-> Clonazepam [cytosol] | several | - | - | -
Nitrosochloramphenicol transport, reversible, hypothetical reaction | Nitrosochloramphenicol [extracellular space] <-> Nitrosochloramphenicol [cytosol] | several | - | - | -
Nitrazepam transport, reversible, hypothetical reaction | Nitrazepam, Benzalin, Neozepam [extracellular space] <-> Nitrazepam, Benzalin, Neozepam [cytosol] | several | - | - | -
Adenosylcobalamin transport via ABC system | Adenosylcobalamin [extracellular space] + ATP [cytosol] + Water [cytosol] -> Adenosylcobalamin [cytosol] + ADP [cytosol] + proton [cytosol] + hydrogenphosphate [cytosol] | several | - | 426430.8.2264_55.peg or 426430.8.632_55.peg | -
Release of B12 by SIMPle Diffusion | Adenosylcobalamin [cytosol] -> Adenosylcobalamin [extracellular space] | several | - | - | -
Cob(1)alamin transport via ABC system | ATP [cytosol] + Cob(I)alamin [extracellular space] + Water [cytosol] -> ADP [cytosol] + Cob(I)alamin [cytosol] + proton [cytosol] + hydrogenphosphate [cytosol] | several | 3.6.3.33 | - | -
Cobalamin secretion | Cob(I)alamin [cytosol] -> Cob(I)alamin [extracellular space] | several | - | - | -
Copper transport via ABC system | ATP [cytosol] + Cu2+ [extracellular space] + Water [cytosol] -> ADP [cytosol] + Cu2+ [cytosol] + proton [cytosol] + hydrogenphosphate [cytosol] | several | 3.6.3.4 | CNH35_RS14430 | -
Copper export via ATPase | ATP [cytosol] + Cu2+ [cytosol] + Water [cytosol] -> ADP [cytosol] + Cu2+ [extracellular space] + proton [cytosol] + hydrogenphosphate [cytosol] | several | 3.6.3, 3.6.3.4 | CNH35_RS14430 | -
H+/K+ Gastric/Non-Gastric P-ATPase And ABC ATPase | ATP [cytosol] + Water [cytosol] + potassium [extracellular space] -> ADP [cytosol] + proton [extracellular space] + potassium [cytosol] + hydrogenphosphate [cytosol] | several | 3.6.3.10, 3.6.3.12 | CNH35_RS11730 or CNH35_RS11735 or CNH35_RS11725 | -
potassium transport via uniport reversible (facilitated diffusion) | potassium [extracellular space] <-> potassium [cytosol] | several | - | - | -
potassium proton antiporter irreversible | proton [extracellular space] + potassium [cytosol] -> proton [cytosol] + potassium [extracellular space] | several | - | CNH35_RS05495 | -
ammonium transport out via K+ antiport | potassium [cytosol] + Ammonium [extracellular space] -> potassium [extracellular space] + Ammonium [cytosol] | several | - | CNH35_RS11520 | -
magnesium transport via ABC system | ATP [cytosol] + Water [cytosol] + magnesium [extracellular space] -> ADP [cytosol] + proton [cytosol] + magnesium [cytosol] + hydrogenphosphate [cytosol] | several | 3.6.3.2 | - | -
magnesium transport in/out via permease (no H+) | magnesium [cytosol] <-> magnesium [extracellular space] | several | - | CNH35_RS13385 or CNH35_RS13215 | -
D-ribose transport out via ABC system | ATP [cytosol] + Water [cytosol] + D-ribose [cytosol] -> ADP [cytosol] + proton [cytosol] + hydrogenphosphate [cytosol] + D-ribose [extracellular space] | several | - | unknown genes and CNH35_RS01165 and unknown gene | -
D-ribose transport via ABC system | ATP [cytosol] + Water [cytosol] + D-ribose [extracellular space] -> ADP [cytosol] + proton [cytosol] + hydrogenphosphate [cytosol] + D-ribose [cytosol] | several | 3.6.3.17 | unknown genes and CNH35_RS01165 and unknown gene) or CNH35_RS01170 | -

Subsystem: Transport, extracellular